Tetrahydrobiopterin metabolism in Helicobacter pylori SNT49
Subsystem of AGORA2 Helicobacter pylori SNT49, a genome-scale metabolic model of Helicobacter pylori SNT49, version 2.01. It holds 3 reactions and 2 genes.
Reactions are grouped by the subsystem they have in other AGORA2 strains.

1. 6, 7-Dihydropteridine Reductase (DHPR), EC 1.5.1.34
   6,7-dihydrobiopterin + H+ + NADH => NAD+ + 5,6,7,8-tetrahydrobiopterin  (cytoplasm)
   Genes: HPSNT_RS04775

2. GTP Cyclohydrolase I (GTPCI), EC 3.5.4.16
   GTP + H2O => 7,8-dihydroneopterin 3-triphosphate(4-) + Formate + H+  (cytoplasm)
   Genes: 1055530.4.965_1.peg

3. NADPH:6, 7-Dihydropteridine Oxidoreductase Ec:1.5.1.34 (r0398)
   6,7-dihydrobiopterin + H+ + NADPH => NADP+ + 5,6,7,8-tetrahydrobiopterin  (cytoplasm)
   Genes: HPSNT_RS04775

Genes: HPSNT_RS04775, 1055530.4.965_1.peg